Path2Models BMID000000140668: Streptomycin biosynthesis
Organism: Arthrobacter aurescens (strain TC1)
20 reactions and 24 genes.
The model assigns no subsystems; reactions are grouped by the KEGG pathway of their KEGG reaction, so a group may be only a fragment of its pathway. Arrows are two-way because the pipeline did not curate directions.

1. ATP:D-glucose 6-phosphotransferase, EC 2.7.1.1, 2.7.1.2
   H(+) + beta-D-glucose 6-phosphate(2-) + ADP <-> ATP + D-glucopyranose  (intracellular)
   Genes: AAur_0824 or AAur_1467 or AAur_1688

2. 1D-myo-inositol-3-phosphate lyase (isomerizing), EC 5.5.1.4
   beta-D-glucose 6-phosphate(2-) <-> 1D-myo-inositol 3-phosphate(2-)  (intracellular)
   Genes: AAur_2893 or MetaCyc_GI59_2892_MONOMER

3. 1D-myo-Inositol 3-phosphate phosphohydrolase, EC 3.1.3.25
   H2O + 1D-myo-inositol 3-phosphate(2-) <-> myo-inositol + phosphate  (intracellular)
   Genes: AAur_1435

4. myo-Inositol:NAD+ 2-oxidoreductase, EC 1.1.1.18
   H(+) + NADH(2-) + 2,4,6/3,5-pentahydroxycyclohexanone <-> myo-inositol + NAD(+)  (intracellular)
   Genes: AAur_1982 or AAur_1991 or AAur_1993 or AAur_1994

5. dTDP-6-deoxy-L-talose:NADP+ 4-oxidoreductase, EC 1.1.1.133, 1.1.1.134
   H(+) + dTDP-4-dehydro-6-deoxy-L-mannose(2-) + NADPH <-> NADP(+) + dTDP-6-deoxy-beta-L-mannose  (intracellular)
   Genes: AAur_2164 or AAur_3161 or MetaCyc_GI59_2164_MONOMER or MetaCyc_GI59_3160_MONOMER

6. R05516
   dTDP-6-deoxy-beta-L-mannose <-> dTDP-L-dihydrostreptose(2-)  (intracellular)

7. dTDP-L-dihydrostreptose:streptidine-6-phosphate dihydrostreptosyltransferase, EC 2.4.2.27
   H(+) + dTDP + O-(1->4)-alpha-L-dihydrostreptosylstreptidine 6-phosphate zwitterion <-> streptidine 6-phosphate + dTDP-L-dihydrostreptose(2-)  (intracellular)

8. R05547
   1D-3-amino-1-guanidino-1,3-dideoxy-scyllo-inositol 6-phosphate + L-argininium(1+) <-> L-ornithinium(1+) + streptidine 6-phosphate  (intracellular)

9. L-Arginine:1-amino-1-deoxy-scyllo-inositol-4-phosphate amindinotransferase, EC 2.1.4.2
   L-ornithinium(1+) + 1-guanidino-1-deoxy-scyllo-inositol 4-phosphate(1-) <-> 1-ammonio-1-deoxy-scyllo-inositol 4-phosphate(1-) + L-argininium(1+)  (intracellular)

10. ATP:1-amino-1-deoxy-scyllo-inositol 4-phosphotransferase, EC 2.7.1.65
   H(+) + 1-ammonio-1-deoxy-scyllo-inositol 4-phosphate(1-) + ADP <-> 1-ammonio-1-deoxy-scyllo-inositol + ATP  (intracellular)

11. dTDP-4-dehydro-6-deoxy-D-glucose 3,5-epimerase, EC 5.1.3.13
   dTDP-4-dehydro-6-deoxy-L-mannose(2-) <-> dTDP-4-dehydro-6-deoxy-alpha-D-glucose  (intracellular)
   Genes: AAur_2164 or AAur_3161 or MetaCyc_GI59_3160_MONOMER

12. dTDPglucose 4,6-hydro-lyase, EC 4.2.1.46
   H2O + dTDP-4-dehydro-6-deoxy-alpha-D-glucose <-> dTDP-alpha-D-glucose  (intracellular)
   Genes: AAur_2165 or AAur_3160 or MetaCyc_GI59_2165_MONOMER or MetaCyc_GI59_3159_MONOMER

13. dTTP:alpha-D-glucose-1-phosphate thymidylyltransferase, EC 2.7.7.24, 2.7.7.33
   H(+) + diphosphate(3-) + dTDP-alpha-D-glucose <-> H(+) + dTTP(3-) + alpha-D-glucose 1-phosphate(2-)  (intracellular)
   Genes: AAur_2166 or AAur_3159 or MetaCyc_GI59_2166_MONOMER or MetaCyc_GI59_3158_MONOMER

14. alpha-D-Glucose 1-phosphate 1,6-phosphomutase, EC 5.4.2.2, 5.4.2.5
   beta-D-glucose 6-phosphate(2-) <-> alpha-D-glucose 1-phosphate(2-)  (intracellular)
   Genes: AAur_0094

15. ATP:1D-1-guanidino-3-amino-1,3-dideoxy-scyllo-inositol 6-phosphotransferase, EC 2.7.1.-
   H(+) + 1D-3-amino-1-guanidino-1,3-dideoxy-scyllo-inositol 6-phosphate + ADP <-> ATP + 1D-3-ammmonio-1-guanidiniumyl-1,3-dideoxy-scyllo-inositol(2+)  (intracellular)

16. 1D-1-Guanidino-3-amino-1,3-dideoxy-scyllo-inositol:pyruvate aminotransferase, EC 2.6.1.56
   pyruvate + 1D-3-ammmonio-1-guanidiniumyl-1,3-dideoxy-scyllo-inositol(2+) <-> L-alanine zwitterion + 1D-1-guanidiniumyl-1-deoxy-3-dehydro-scyllo-inositol(1+)  (intracellular)

17. R08843
   2 H(+) + 1D-1-guanidiniumyl-1-deoxy-3-dehydro-scyllo-inositol(1+) <-> 1-guanidiniumyl-1-deoxy-scyllo-inositol(1+)  (intracellular)

18. 1-Guanidino-1-deoxy-scyllo-inositol-4-phosphate 4-phosphohydrolase, EC 3.1.3.40
   H2O + 1-guanidino-1-deoxy-scyllo-inositol 4-phosphate(1-) <-> 1-guanidiniumyl-1-deoxy-scyllo-inositol(1+) + phosphate  (intracellular)

19. Streptomycin-6-phosphate phosphohydrolase, EC 3.1.3.39
   H2O + streptomycin 6-phosphate(1+) <-> streptomycin(3+) + phosphate  (intracellular)

20. ATP:streptomycin 6-phosphotransferase, EC 2.7.1.72
   H(+) + streptomycin 6-phosphate(1+) + ADP <-> streptomycin(3+) + ATP  (intracellular)
   Genes: MetaCyc_GI59_1555_MONOMER

Genes: AAur_0824, AAur_1467, AAur_1688, AAur_1435, AAur_2893, MetaCyc_GI59_2892_MONOMER, AAur_2164, AAur_3161, MetaCyc_GI59_2164_MONOMER, MetaCyc_GI59_3160_MONOMER, AAur_2165, AAur_3160, MetaCyc_GI59_2165_MONOMER, MetaCyc_GI59_3159_MONOMER, AAur_2166, AAur_3159, MetaCyc_GI59_2166_MONOMER, MetaCyc_GI59_3158_MONOMER, AAur_0094, AAur_1982, AAur_1991, AAur_1993, AAur_1994, MetaCyc_GI59_1555_MONOMER